One subsystem of Path2Models BMID000000141375, a genome-scale metabolic model of Yersinia pestis bv. Antiqua (strain Nepal516): 15 reactions and 11 genes.
The model assigns no subsystems; reactions are grouped by the KEGG pathway of their KEGG reaction, so a group may be only a fragment of its pathway. Arrows are two-way because the pipeline did not curate directions.

1. acetyl-CoA:acetoacetyl-CoA C-acetyltransferase (thioester-hydrolysing, carboxymethyl-forming), EC 2.3.3.10, 4.1.3.5
   H(+) + CoA + (3S)-3-hydroxy-3-methylglutaryl-CoA(5-) ⇌ acetoacetyl-CoA(4-) + H2O + acetyl-CoA(4-)  (intracellular)
   Genes: YPN_2521
   KEGG R01978

2. 1-Deoxy-D-xylulose-5-phosphate pyruvate-lyase (carboxylating), EC 2.2.1.7
   H(+) + pyruvate + D-glyceraldehyde 3-phosphate ⇌ CO(2) + 1-deoxy-D-xylulose 5-phosphate(2-)  (intracellular)
   Genes: YPN_0911
   KEGG R05636

3. 1-Deoxy-D-xylulose-5-phosphate isomeroreductase, EC 1.1.1.267
   H(+) + NADPH + 1-deoxy-D-xylulose 5-phosphate(2-) ⇌ 2-C-methyl-D-erythritol 4-phosphate(2-) + NADP(+)  (intracellular)
   Genes: YPN_2952
   KEGG R05688

4. CTP: 2-C-Methyl-D-erythritol 4-phosphate cytidylyltransferase, EC 2.7.7.60
   H(+) + diphosphate(3-) + 4-CDP-2-C-methyl-D-erythritol(2-) ⇌ H(+) + 2-C-methyl-D-erythritol 4-phosphate(2-) + CTP(3-)  (intracellular)
   Genes: YPN_0732
   KEGG R05633

5. dimethyallyl diphosphate:NADP+ oxidoreductase, EC 1.17.1.2
   Dimethylallyl diphosphate + H2O + NADP(+) ⇌ H(+) + NADPH + 1-hydroxy-2-methyl-2-(E)-butenyl 4-diphosphate  (intracellular)
   Genes: YPN_0350
   KEGG R07219

6. (E)-4-hydroxy-3-methylbut-2-en-1-yl-diphosphate:oxidized ferredoxin oxidoreductase (hydrating), EC 1.17.7.1
   H(+) + 2-C-methyl-D-erythritol 2,4-cyclic diphosphate(2-) + 2 reduced ferredoxin ⇌ 2 oxidized ferredoxin + H2O + 1-hydroxy-2-methyl-2-(E)-butenyl 4-diphosphate  (intracellular)
   Genes: YPN_1259
   KEGG R08689

7. R08210, EC 1.17.1.2
   Dimethylallyl diphosphate + H2O + NAD(+) ⇌ H(+) + NADH(2-) + 1-hydroxy-2-methyl-2-(E)-butenyl 4-diphosphate  (intracellular)
   Genes: YPN_0350
   KEGG R08210

8. isopentenyl-diphosphate:NAD(P)+ oxidoreductase, EC 1.17.1.2
   H2O + NADP(+) + Isopentenyl diphosphate ⇌ H(+) + NADPH + 1-hydroxy-2-methyl-2-(E)-butenyl 4-diphosphate  (intracellular)
   Genes: YPN_0350
   KEGG R05884

9. isopentenyl-diphosphate:NAD+ oxidoreductase, EC 1.17.1.2
   H2O + NAD(+) + Isopentenyl diphosphate ⇌ H(+) + NADH(2-) + 1-hydroxy-2-methyl-2-(E)-butenyl 4-diphosphate  (intracellular)
   Genes: YPN_0350
   KEGG R08209

10. ATP:4-(Cytidine 5'-diphospho)-2-C-methyl-D-erythritol 2-phosphotransferase, EC 2.7.1.148
   H(+) + 4-CDP-2-C-methyl-D-erythritol 2-phosphate + ADP ⇌ 4-CDP-2-C-methyl-D-erythritol(2-) + ATP  (intracellular)
   Genes: YPN_1496
   KEGG R05634

11. 2-Phospho-4-(cytidine 5'-diphospho)-2-C-methyl-D-erythritol CMP-lyase (cyclizing), EC 4.6.1.12
   4-CDP-2-C-methyl-D-erythritol 2-phosphate ⇌ 2-C-methyl-D-erythritol 2,4-cyclic diphosphate(2-) + CMP  (intracellular)
   Genes: YPN_0733
   KEGG R05637

12. GPPSYN-RXN, EC 2.5.1.1, 2.5.1.10, 2.5.1.29
   Dimethylallyl diphosphate + Isopentenyl diphosphate ⇌ Geranyl diphosphate + diphosphate(3-)  (intracellular)
   Genes: YPN_0912
   KEGG R01658

13. Geranyl-diphosphate:isopentenyl-diphosphate geranyltrans-transferase, EC 2.5.1.1, 2.5.1.10, 2.5.1.29
   Geranyl diphosphate + Isopentenyl diphosphate ⇌ diphosphate(3-) + Farnesyl diphosphate  (intracellular)
   Genes: YPN_0912
   KEGG R02003

14. (2E,6E)-farnesyl-diphosphate:isopentenyl-diphosphate cistransferase (adding 8 isopentenyl units), EC 2.5.1.31
   Farnesyl diphosphate + 8 Isopentenyl diphosphate ⇌ 8 diphosphate(3-) + Undecaprenyl diphosphate  (intracellular)
   Genes: YPN_2951
   KEGG R06447

15. (2E,6E)-farnesyl-diphosphate:isopentenyl-diphosphate farnesyltranstransferase (adding 5 isopentenyl units), EC 2.5.1.90
   Farnesyl diphosphate + 5 Isopentenyl diphosphate ⇌ 5 diphosphate(3-) + all-trans-Octaprenyl diphosphate  (intracellular)
   Genes: YPN_3257
   KEGG R09248

Genes: YPN_2521, YPN_0911, YPN_2952, YPN_0732, YPN_1496, YPN_0733, YPN_1259, YPN_0350, YPN_0912, YPN_2951, YPN_3257

Subsystem: Terpenoid backbone biosynthesis